AA7 (Toepfer-Lab/C7-maize-syncom): Iron uptake and metabolism
Organism: an organism or community that the file does not name
12 reactions and 23 genes.
The model file names no subsystems; reactions are grouped by the subsystem or pathway that their identifiers have in BiGG, VMH, KEGG or MetaCyc, so a group may be only a fragment of its pathway.

1. L Aspartate 3 hydroxylase
   2-Oxoglutarate + L-Aspartate + O2 → Erythro 3 HydroxyL aspartate + CO2 + Succinate  (cytosol)
   Genes: WP_079229193.1

2. Ferribactin synthase  P putida specific
   L-Aspartate + Glycine + Ornithine + L-Serine + L-2,4-Diaminobutanoate + Erythro 3 HydroxyL aspartate + N5 hydroxyL ornithine → 6 H2O + Ferribactin Pputida KT2440 specific  (cytosol)
   Genes: WP_079229033.1 and WP_079229191.1 and WP_079229192.1

3. Iron transport from ferric dicitrate via ABC system  periplasm
   ATP [cytosol] + Fe(III)dicitrate [periplasm] + H2O [cytosol] → ADP [cytosol] + Fe(III)dicitrate [cytosol] + H+ [cytosol] + Phosphate [cytosol]
   Genes: WP_079227514.1 and WP_079227515.1 and WP_079227516.1

4. Ferric dicitrate chelation
   2 Citrate + Iron (Fe3+) ⇌ Fe(III)dicitrate  (cytosol)
   Genes: none (spontaneous)

5. Ferric dicitrate reductase  fmn
   Reduced FMN + 2 Fe(III)dicitrate → 4 Citrate + 2 Fe2+ + FMN + 2 H+  (cytosol)
   Genes: WP_079226529.1 or WP_079229370.1

6. L ornithine 5 monooxygenase
   NADH + O2 + Ornithine → H2O + N5 hydroxyL ornithine + NAD+  (cytosol)
   Genes: WP_079227569.1

7. Pyoverdine maduration I
   Ferribactin Pputida KT2440 specific → Pyoverdine precursor I  (periplasm)
   Genes: WP_079229182.1 and WP_079229183.1 and WP_079229184.1

8. Pyoverdine maduration 2
   Pyoverdine precursor I → Pyoverdine P putida specific  (periplasm)
   Genes: WP_079230589.1

9. Ferrypyoverdine  dissociation reduction  Pputida specific
   2 Ferrypyoverdine P putida KT2440 specific + Reduced pyrroloquinoline-quinone ⇌ 2 Fe2+ + 2 H+ + Pyrroloquinoline-quinone + 2 Pyoverdine P putida specific  (periplasm)

10. Pyoverdine export system
   ATP [cytosol] + H2O [cytosol] + Pyoverdine P putida specific [periplasm] → ADP [cytosol] + H+ [cytosol] + Phosphate [cytosol] + Pyoverdine P putida specific [extracellular space]
   Genes: WP_079229018.1 and WP_079229019.1 and WP_079229020.1

11. Ferripyoverdine complex formation  P putida KT2440 specific
   Iron (Fe3+) + Pyoverdine P putida specific ⇌ Ferrypyoverdine P putida KT2440 specific  (extracellular space)
   Genes: none (spontaneous)

12. Ferrypioverdine  Pputida specific  Ton dependent transport
   Ferrypyoverdine P putida KT2440 specific [extracellular space] + H+ [periplasm] → Ferrypyoverdine P putida KT2440 specific [periplasm] + H+ [cytosol]
   Genes: (WP_027917034.1 and WP_079226384.1 and WP_079230316.1 and WP_079230317.1) or (WP_027917034.1 and WP_079228789.1 and WP_079230316.1 and WP_079230317.1) or (WP_027917034.1 and WP_079230316.1 and WP_079230317.1 and WP_416171822.1)